# Metabolic pathways - Artibeus jamaicensis (Jamaican fruit-eating bat) (part 1 of 14)
KEGG pathway ajm01100
Organism: Artibeus jamaicensis (Jamaican fruit-eating bat) (Eukaryotes > Animals > Mammals > Chiroptera)
Projected from a reference pathway through KEGG orthologs, so not all of it need apply to this organism.
Class: Pathway map

## Fatty acid biosynthesis, elongation (module M00083, complete in this genome)
1) Acetyl-[acyl-carrier protein] + Malonyl-[acyl-carrier protein] <=> Acetoacetyl-[acp]. Acetyl-[acyl-carrier protein] + Malonyl-[acyl-carrier protein] <=> Acetoacetyl-[acp] + CO2 + Acyl-carrier protein (R04355, EC 2.3.1.179, 2.3.1.85). Catalysed by fatty acid synthase, animal type: FASN (119058629); 3-oxoacyl-[acyl-carrier-protein] synthase II: OXSM (119060150).
2) Acetoacetyl-[acp] <=> (3R)-3-Hydroxybutanoyl-[acyl-carrier protein]. (3R)-3-Hydroxybutanoyl-[acyl-carrier protein] + NADP+ <=> Acetoacetyl-[acp] + NADPH + H+ (R04533, EC 2.3.1.85, 1.1.1.-). Catalysed by fatty acid synthase, animal type: FASN; carbonyl reductase 4 / 3-oxoacyl-[acyl-carrier protein] reductase beta subunit: CBR4 (119045612).
3) (3R)-3-Hydroxybutanoyl-[acyl-carrier protein] <=> But-2-enoyl-[acyl-carrier protein]. (3R)-3-Hydroxybutanoyl-[acyl-carrier protein] <=> But-2-enoyl-[acyl-carrier protein] + H2O (R04428, EC 2.3.1.85, 4.2.1.-). Catalysed by fatty acid synthase, animal type: FASN; 3-hydroxyacyl-thioester dehydratase, animal type: HTD2 (119043376).
4) But-2-enoyl-[acyl-carrier protein] <=> Butyryl-[acp]. Butyryl-[acp] + NADP+ <=> But-2-enoyl-[acyl-carrier protein] + NADPH + H+ (R04430, EC 2.3.1.85, 1.3.1.-). Catalysed by fatty acid synthase, animal type: FASN; mitochondrial enoyl-[acyl-carrier protein] reductase / trans-2-enoyl-CoA reductase: MECR (119052221).
5) Butyryl-[acp] + Malonyl-[acyl-carrier protein] <=> 3-Oxohexanoyl-[acp]. Butyryl-[acp] + Malonyl-[acyl-carrier protein] <=> 3-Oxohexanoyl-[acp] + CO2 + Acyl-carrier protein (R04952, EC 2.3.1.179, 2.3.1.85). Catalysed by fatty acid synthase, animal type: FASN; 3-oxoacyl-[acyl-carrier-protein] synthase II: OXSM.
6) 3-Oxohexanoyl-[acp] <=> (3R)-3-Hydroxyhexanoyl-[acyl-carrier protein]. (3R)-3-Hydroxyhexanoyl-[acyl-carrier protein] + NADP+ <=> 3-Oxohexanoyl-[acp] + NADPH + H+ (R04953, EC 2.3.1.85, 1.1.1.-). Catalysed by fatty acid synthase, animal type: FASN; carbonyl reductase 4 / 3-oxoacyl-[acyl-carrier protein] reductase beta subunit: CBR4.
7) (3R)-3-Hydroxyhexanoyl-[acyl-carrier protein] <=> trans-Hex-2-enoyl-[acp]. (3R)-3-Hydroxyhexanoyl-[acyl-carrier protein] <=> trans-Hex-2-enoyl-[acp] + H2O (R04954, EC 2.3.1.85, 4.2.1.-). Catalysed by fatty acid synthase, animal type: FASN; 3-hydroxyacyl-thioester dehydratase, animal type: HTD2.
8) trans-Hex-2-enoyl-[acp] <=> Hexanoyl-[acp]. Hexanoyl-[acp] + NADP+ <=> trans-Hex-2-enoyl-[acp] + NADPH + H+ (R04956, EC 2.3.1.85, 1.3.1.-). Catalysed by fatty acid synthase, animal type: FASN; mitochondrial enoyl-[acyl-carrier protein] reductase / trans-2-enoyl-CoA reductase: MECR.
9) Hexanoyl-[acp] + Malonyl-[acyl-carrier protein] <=> 3-Oxooctanoyl-[acp]. Hexanoyl-[acp] + Malonyl-[acyl-carrier protein] <=> 3-Oxooctanoyl-[acp] + CO2 + Acyl-carrier protein (R04957, EC 2.3.1.179, 2.3.1.85). Catalysed by fatty acid synthase, animal type: FASN; 3-oxoacyl-[acyl-carrier-protein] synthase II: OXSM.
10) 3-Oxooctanoyl-[acp] <=> (3R)-3-Hydroxyoctanoyl-[acyl-carrier protein]. (3R)-3-Hydroxyoctanoyl-[acyl-carrier protein] + NADP+ <=> 3-Oxooctanoyl-[acp] + NADPH + H+ (R04536, EC 2.3.1.85, 1.1.1.-). Catalysed by fatty acid synthase, animal type: FASN; carbonyl reductase 4 / 3-oxoacyl-[acyl-carrier protein] reductase beta subunit: CBR4.
11) (3R)-3-Hydroxyoctanoyl-[acyl-carrier protein] <=> trans-Oct-2-enoyl-[acp]. (3R)-3-Hydroxyoctanoyl-[acyl-carrier protein] <=> trans-Oct-2-enoyl-[acp] + H2O (R04537, EC 2.3.1.85, 4.2.1.-). Catalysed by fatty acid synthase, animal type: FASN; 3-hydroxyacyl-thioester dehydratase, animal type: HTD2.
12) trans-Oct-2-enoyl-[acp] <=> Octanoyl-[acp]. Octanoyl-[acp] + NADP+ <=> trans-Oct-2-enoyl-[acp] + NADPH + H+ (R04959, EC 2.3.1.85, 1.3.1.-). Catalysed by fatty acid synthase, animal type: FASN; mitochondrial enoyl-[acyl-carrier protein] reductase / trans-2-enoyl-CoA reductase: MECR.
13) Octanoyl-[acp] + Malonyl-[acyl-carrier protein] <=> 3-Oxodecanoyl-[acp]. Octanoyl-[acp] + Malonyl-[acyl-carrier protein] <=> 3-Oxodecanoyl-[acp] + CO2 + Acyl-carrier protein (R04960, EC 2.3.1.179, 2.3.1.85). Catalysed by fatty acid synthase, animal type: FASN; 3-oxoacyl-[acyl-carrier-protein] synthase II: OXSM.
14) 3-Oxodecanoyl-[acp] <=> (3R)-3-Hydroxydecanoyl-[acyl-carrier protein]. (3R)-3-Hydroxydecanoyl-[acyl-carrier protein] + NADP+ <=> 3-Oxodecanoyl-[acp] + NADPH (R04534, EC 2.3.1.85, 1.1.1.-). Catalysed by fatty acid synthase, animal type: FASN; carbonyl reductase 4 / 3-oxoacyl-[acyl-carrier protein] reductase beta subunit: CBR4.
15) (3R)-3-Hydroxydecanoyl-[acyl-carrier protein] <=> trans-Dec-2-enoyl-[acp]. (3R)-3-Hydroxydecanoyl-[acyl-carrier protein] <=> trans-Dec-2-enoyl-[acp] + H2O (R04535, EC 2.3.1.85, 4.2.1.-). Catalysed by fatty acid synthase, animal type: FASN; 3-hydroxyacyl-thioester dehydratase, animal type: HTD2.
16) trans-Dec-2-enoyl-[acp] <=> Decanoyl-[acp]. Decanoyl-[acp] + NADP+ <=> trans-Dec-2-enoyl-[acp] + NADPH + H+ (R04962, EC 2.3.1.85, 1.3.1.-). Catalysed by fatty acid synthase, animal type: FASN; mitochondrial enoyl-[acyl-carrier protein] reductase / trans-2-enoyl-CoA reductase: MECR.
17) Decanoyl-[acp] + Malonyl-[acyl-carrier protein] <=> 3-Oxododecanoyl-[acp]. Decanoyl-[acp] + Malonyl-[acyl-carrier protein] <=> 3-Oxododecanoyl-[acp] + CO2 + Acyl-carrier protein (R04963, EC 2.3.1.179, 2.3.1.85). Catalysed by fatty acid synthase, animal type: FASN; 3-oxoacyl-[acyl-carrier-protein] synthase II: OXSM.
18) 3-Oxododecanoyl-[acp] <=> (3R)-3-Hydroxydodecanoyl-[acyl-carrier protein]. (3R)-3-Hydroxydodecanoyl-[acyl-carrier protein] + NADP+ <=> 3-Oxododecanoyl-[acp] + NADPH + H+ (R04964, EC 2.3.1.85, 1.1.1.-). Catalysed by fatty acid synthase, animal type: FASN; carbonyl reductase 4 / 3-oxoacyl-[acyl-carrier protein] reductase beta subunit: CBR4.
19) (3R)-3-Hydroxydodecanoyl-[acyl-carrier protein] <=> trans-Dodec-2-enoyl-[acp]. (3R)-3-Hydroxydodecanoyl-[acyl-carrier protein] <=> trans-Dodec-2-enoyl-[acp] + H2O (R04965, EC 2.3.1.85, 4.2.1.-). Catalysed by fatty acid synthase, animal type: FASN; 3-hydroxyacyl-thioester dehydratase, animal type: HTD2.
20) trans-Dodec-2-enoyl-[acp] <=> Dodecanoyl-[acyl-carrier protein]. Dodecanoyl-[acyl-carrier protein] + NADP+ <=> trans-Dodec-2-enoyl-[acp] + NADPH + H+ (R04725, EC 2.3.1.85, 1.3.1.-). Catalysed by fatty acid synthase, animal type: FASN; mitochondrial enoyl-[acyl-carrier protein] reductase / trans-2-enoyl-CoA reductase: MECR.
21) Dodecanoyl-[acyl-carrier protein] + Malonyl-[acyl-carrier protein] <=> 3-Oxotetradecanoyl-[acp]. Dodecanoyl-[acyl-carrier protein] + Malonyl-[acyl-carrier protein] <=> 3-Oxotetradecanoyl-[acp] + CO2 + Acyl-carrier protein (R04726, EC 2.3.1.179, 2.3.1.85). Catalysed by fatty acid synthase, animal type: FASN; 3-oxoacyl-[acyl-carrier-protein] synthase II: OXSM.
22) 3-Oxotetradecanoyl-[acp] <=> (3R)-3-Hydroxytetradecanoyl-[acyl-carrier protein]. (3R)-3-Hydroxytetradecanoyl-[acyl-carrier protein] + NADP+ <=> 3-Oxotetradecanoyl-[acp] + NADPH + H+ (R04566, EC 2.3.1.85, 1.1.1.-). Catalysed by fatty acid synthase, animal type: FASN; carbonyl reductase 4 / 3-oxoacyl-[acyl-carrier protein] reductase beta subunit: CBR4.
23) (3R)-3-Hydroxytetradecanoyl-[acyl-carrier protein] <=> trans-Tetradec-2-enoyl-[acp]. (3R)-3-Hydroxytetradecanoyl-[acyl-carrier protein] <=> trans-Tetradec-2-enoyl-[acp] + H2O (R04568, EC 2.3.1.85, 4.2.1.-). Catalysed by fatty acid synthase, animal type: FASN; 3-hydroxyacyl-thioester dehydratase, animal type: HTD2.
24) trans-Tetradec-2-enoyl-[acp] <=> Tetradecanoyl-[acp]. Tetradecanoyl-[acp] + NADP+ <=> trans-Tetradec-2-enoyl-[acp] + NADPH + H+ (R04967, EC 2.3.1.85, 1.3.1.-). Catalysed by fatty acid synthase, animal type: FASN; mitochondrial enoyl-[acyl-carrier protein] reductase / trans-2-enoyl-CoA reductase: MECR.
25) Tetradecanoyl-[acp] + Malonyl-[acyl-carrier protein] <=> 3-Oxohexadecanoyl-[acp]. Tetradecanoyl-[acp] + Malonyl-[acyl-carrier protein] <=> 3-Oxohexadecanoyl-[acp] + CO2 + Acyl-carrier protein (R04968, EC 2.3.1.179, 2.3.1.85). Catalysed by fatty acid synthase, animal type: FASN; 3-oxoacyl-[acyl-carrier-protein] synthase II: OXSM.
26) 3-Oxohexadecanoyl-[acp] <=> (3R)-3-Hydroxypalmitoyl-[acyl-carrier protein]. (3R)-3-Hydroxypalmitoyl-[acyl-carrier protein] + NADP+ <=> 3-Oxohexadecanoyl-[acp] + NADPH + H+ (R04543, EC 2.3.1.85, 1.1.1.-). Catalysed by fatty acid synthase, animal type: FASN; carbonyl reductase 4 / 3-oxoacyl-[acyl-carrier protein] reductase beta subunit: CBR4.
27) (3R)-3-Hydroxypalmitoyl-[acyl-carrier protein] <=> trans-Hexadec-2-enoyl-[acp]. (3R)-3-Hydroxypalmitoyl-[acyl-carrier protein] <=> trans-Hexadec-2-enoyl-[acp] + H2O (R04544, EC 2.3.1.85, 4.2.1.-). Catalysed by fatty acid synthase, animal type: FASN; 3-hydroxyacyl-thioester dehydratase, animal type: HTD2.
28) trans-Hexadec-2-enoyl-[acp] <=> Hexadecanoyl-[acp]. Hexadecanoyl-[acp] + NADP+ <=> trans-Hexadec-2-enoyl-[acp] + NADPH + H+ (R04970, EC 2.3.1.85, 1.3.1.-). Catalysed by fatty acid synthase, animal type: FASN; mitochondrial enoyl-[acyl-carrier protein] reductase / trans-2-enoyl-CoA reductase: MECR.

## beta-Oxidation (module M00087, complete in this genome)
1) Palmitoyl-CoA <=> trans-Hexadec-2-enoyl-CoA. Palmitoyl-CoA + FAD <=> trans-Hexadec-2-enoyl-CoA + FADH2 (R01279, EC 1.3.3.6, 1.3.8.7, 1.3.8.8, 1.3.8.9). Catalysed by acyl-CoA oxidase: ACOX3 (119035509), ACOX1 (119058484), 119059070; acyl-CoA dehydrogenase: ACADM (119040017); long-chain-acyl-CoA dehydrogenase: ACADL (119064357); very long chain acyl-CoA dehydrogenase: ACADVL (119037137).
2) trans-Hexadec-2-enoyl-CoA <=> (S)-3-Hydroxyhexadecanoyl-CoA. (S)-3-Hydroxyhexadecanoyl-CoA <=> trans-Hexadec-2-enoyl-CoA + H2O (R04738, EC 4.2.1.17). Catalysed by enoyl-CoA hydratase: ECHS1 (119059533); enoyl-CoA hydratase / 3-hydroxyacyl-CoA dehydrogenase / 3,2-trans-enoyl-CoA isomerase: EHHADH (119038747); enoyl-CoA hydratase / long-chain 3-hydroxyacyl-CoA dehydrogenase: HADHA (119050402).
3) (S)-3-Hydroxyhexadecanoyl-CoA <=> 3-Oxopalmitoyl-CoA. (S)-3-Hydroxyhexadecanoyl-CoA + NAD+ <=> 3-Oxopalmitoyl-CoA + NADH + H+ (R04737, EC 1.1.1.211, 1.1.1.35). Catalysed by 3-hydroxyacyl-CoA dehydrogenase: HADH (119061439); enoyl-CoA hydratase / 3-hydroxyacyl-CoA dehydrogenase / 3,2-trans-enoyl-CoA isomerase: EHHADH; enoyl-CoA hydratase / long-chain 3-hydroxyacyl-CoA dehydrogenase: HADHA.
4) 3-Oxopalmitoyl-CoA <=> Tetradecanoyl-CoA + Acetyl-CoA. Tetradecanoyl-CoA + Acetyl-CoA <=> CoA + 3-Oxopalmitoyl-CoA (R03991, EC 2.3.1.16). Catalysed by acetyl-CoA acyltransferase 2: ACAA2 (119063650); acetyl-CoA acyltransferase: HADHB (119050403); acetyl-CoA acyltransferase 1: ACAA1 (119051447).
5) Tetradecanoyl-CoA <=> trans-Tetradec-2-enoyl-CoA. Tetradecanoyl-CoA + FAD <=> trans-Tetradec-2-enoyl-CoA + FADH2 (R03990, EC 1.3.3.6, 1.3.8.7, 1.3.8.8, 1.3.8.9). Catalysed by acyl-CoA oxidase: ACOX3, ACOX1, 119059070; acyl-CoA dehydrogenase: ACADM; long-chain-acyl-CoA dehydrogenase: ACADL; very long chain acyl-CoA dehydrogenase: ACADVL.
6) trans-Tetradec-2-enoyl-CoA <=> (S)-3-Hydroxytetradecanoyl-CoA. (S)-3-Hydroxytetradecanoyl-CoA <=> trans-Tetradec-2-enoyl-CoA + H2O (R04740, EC 4.2.1.17). Catalysed by enoyl-CoA hydratase: ECHS1; enoyl-CoA hydratase / 3-hydroxyacyl-CoA dehydrogenase / 3,2-trans-enoyl-CoA isomerase: EHHADH; enoyl-CoA hydratase / long-chain 3-hydroxyacyl-CoA dehydrogenase: HADHA.
7) (S)-3-Hydroxytetradecanoyl-CoA <=> 3-Oxotetradecanoyl-CoA. (S)-3-Hydroxytetradecanoyl-CoA + NAD+ <=> 3-Oxotetradecanoyl-CoA + NADH (R04739, EC 1.1.1.211, 1.1.1.35). Catalysed by 3-hydroxyacyl-CoA dehydrogenase: HADH; enoyl-CoA hydratase / 3-hydroxyacyl-CoA dehydrogenase / 3,2-trans-enoyl-CoA isomerase: EHHADH; enoyl-CoA hydratase / long-chain 3-hydroxyacyl-CoA dehydrogenase: HADHA.
8) 3-Oxotetradecanoyl-CoA <=> Lauroyl-CoA + Acetyl-CoA. Lauroyl-CoA + Acetyl-CoA <=> CoA + 3-Oxotetradecanoyl-CoA (R03858, EC 2.3.1.16). Catalysed by acetyl-CoA acyltransferase 2: ACAA2; acetyl-CoA acyltransferase: HADHB; acetyl-CoA acyltransferase 1: ACAA1.
9) Lauroyl-CoA <=> 2-trans-Dodecenoyl-CoA. Lauroyl-CoA + FAD <=> 2-trans-Dodecenoyl-CoA + FADH2 (R03857, EC 1.3.3.6, 1.3.8.7, 1.3.8.8). Catalysed by acyl-CoA oxidase: ACOX3, ACOX1, 119059070; acyl-CoA dehydrogenase: ACADM; long-chain-acyl-CoA dehydrogenase: ACADL.
10) 2-trans-Dodecenoyl-CoA <=> (S)-3-Hydroxydodecanoyl-CoA. (S)-3-Hydroxydodecanoyl-CoA <=> 2-trans-Dodecenoyl-CoA + H2O (R04170, EC 4.2.1.17). Catalysed by enoyl-CoA hydratase: ECHS1; enoyl-CoA hydratase / 3-hydroxyacyl-CoA dehydrogenase / 3,2-trans-enoyl-CoA isomerase: EHHADH; enoyl-CoA hydratase / long-chain 3-hydroxyacyl-CoA dehydrogenase: HADHA.
11) (S)-3-Hydroxydodecanoyl-CoA <=> 3-Oxododecanoyl-CoA. (S)-3-Hydroxydodecanoyl-CoA + NAD+ <=> 3-Oxododecanoyl-CoA + NADH + H+ (R04741, EC 1.1.1.211, 1.1.1.35). Catalysed by 3-hydroxyacyl-CoA dehydrogenase: HADH; enoyl-CoA hydratase / 3-hydroxyacyl-CoA dehydrogenase / 3,2-trans-enoyl-CoA isomerase: EHHADH; enoyl-CoA hydratase / long-chain 3-hydroxyacyl-CoA dehydrogenase: HADHA.
12) 3-Oxododecanoyl-CoA <=> Decanoyl-CoA + Acetyl-CoA. Decanoyl-CoA + Acetyl-CoA <=> CoA + 3-Oxododecanoyl-CoA (R04742, EC 2.3.1.16). Catalysed by acetyl-CoA acyltransferase 2: ACAA2; acetyl-CoA acyltransferase: HADHB; acetyl-CoA acyltransferase 1: ACAA1.
13) Decanoyl-CoA <=> trans-Dec-2-enoyl-CoA. Decanoyl-CoA + FAD <=> trans-Dec-2-enoyl-CoA + FADH2 (R04754, EC 1.3.3.6, 1.3.8.7, 1.3.8.8). Catalysed by acyl-CoA oxidase: ACOX3, ACOX1, 119059070; acyl-CoA dehydrogenase: ACADM; long-chain-acyl-CoA dehydrogenase: ACADL.
14) trans-Dec-2-enoyl-CoA <=> (S)-Hydroxydecanoyl-CoA. (S)-Hydroxydecanoyl-CoA <=> trans-Dec-2-enoyl-CoA + H2O (R04744, EC 4.2.1.17). Catalysed by enoyl-CoA hydratase: ECHS1; enoyl-CoA hydratase / 3-hydroxyacyl-CoA dehydrogenase / 3,2-trans-enoyl-CoA isomerase: EHHADH; enoyl-CoA hydratase / long-chain 3-hydroxyacyl-CoA dehydrogenase: HADHA.
15) (S)-Hydroxydecanoyl-CoA <=> 3-Oxodecanoyl-CoA. (S)-Hydroxydecanoyl-CoA + NAD+ <=> 3-Oxodecanoyl-CoA + NADH + H+ (R04743, EC 1.1.1.211, 1.1.1.35). Catalysed by 3-hydroxyacyl-CoA dehydrogenase: HADH; enoyl-CoA hydratase / 3-hydroxyacyl-CoA dehydrogenase / 3,2-trans-enoyl-CoA isomerase: EHHADH; enoyl-CoA hydratase / long-chain 3-hydroxyacyl-CoA dehydrogenase: HADHA.
16) 3-Oxodecanoyl-CoA <=> Octanoyl-CoA + Acetyl-CoA. Octanoyl-CoA + Acetyl-CoA <=> CoA + 3-Oxodecanoyl-CoA (R03778, EC 2.3.1.16). Catalysed by acetyl-CoA acyltransferase 2: ACAA2; acetyl-CoA acyltransferase: HADHB; acetyl-CoA acyltransferase 1: ACAA1.
17) Octanoyl-CoA <=> trans-Oct-2-enoyl-CoA. Octanoyl-CoA + FAD <=> trans-Oct-2-enoyl-CoA + FADH2 (R03777, EC 1.3.3.6, 1.3.8.7, 1.3.8.8). Catalysed by acyl-CoA oxidase: ACOX3, ACOX1, 119059070; acyl-CoA dehydrogenase: ACADM; long-chain-acyl-CoA dehydrogenase: ACADL.
18) trans-Oct-2-enoyl-CoA <=> (S)-3-Hydroxyoctanoyl-CoA. (S)-3-Hydroxyoctanoyl-CoA <=> trans-Oct-2-enoyl-CoA + H2O (R04746, EC 4.2.1.17). Catalysed by enoyl-CoA hydratase: ECHS1; enoyl-CoA hydratase / 3-hydroxyacyl-CoA dehydrogenase / 3,2-trans-enoyl-CoA isomerase: EHHADH; enoyl-CoA hydratase / long-chain 3-hydroxyacyl-CoA dehydrogenase: HADHA.
19) (S)-3-Hydroxyoctanoyl-CoA <=> 3-Oxooctanoyl-CoA. (S)-3-Hydroxyoctanoyl-CoA + NAD+ <=> 3-Oxooctanoyl-CoA + NADH + H+ (R04745, EC 1.1.1.211, 1.1.1.35). Catalysed by 3-hydroxyacyl-CoA dehydrogenase: HADH; enoyl-CoA hydratase / 3-hydroxyacyl-CoA dehydrogenase / 3,2-trans-enoyl-CoA isomerase: EHHADH; enoyl-CoA hydratase / long-chain 3-hydroxyacyl-CoA dehydrogenase: HADHA.
20) 3-Oxooctanoyl-CoA <=> Hexanoyl-CoA + Acetyl-CoA. Hexanoyl-CoA + Acetyl-CoA <=> CoA + 3-Oxooctanoyl-CoA (R04747, EC 2.3.1.16). Catalysed by acetyl-CoA acyltransferase 2: ACAA2; acetyl-CoA acyltransferase: HADHB; acetyl-CoA acyltransferase 1: ACAA1.
21) Hexanoyl-CoA <=> trans-Hex-2-enoyl-CoA. Hexanoyl-CoA + FAD <=> trans-Hex-2-enoyl-CoA + FADH2 (R04751, EC 1.3.3.6, 1.3.8.1, 1.3.8.5, 1.3.8.7, 1.3.8.8). Catalysed by acyl-CoA oxidase: ACOX3, ACOX1, 119059070; butyryl-CoA dehydrogenase: ACADS (119057457); acyl-CoA dehydrogenase: ACADM; long-chain-acyl-CoA dehydrogenase: ACADL; short-chain 2-methylacyl-CoA dehydrogenase: ACADSB (119059542).
22) trans-Hex-2-enoyl-CoA <=> (S)-Hydroxyhexanoyl-CoA. (S)-Hydroxyhexanoyl-CoA <=> trans-Hex-2-enoyl-CoA + H2O (R04749, EC 4.2.1.17). Catalysed by enoyl-CoA hydratase: ECHS1; enoyl-CoA hydratase / 3-hydroxyacyl-CoA dehydrogenase / 3,2-trans-enoyl-CoA isomerase: EHHADH; enoyl-CoA hydratase / long-chain 3-hydroxyacyl-CoA dehydrogenase: HADHA.
23) (S)-Hydroxyhexanoyl-CoA <=> 3-Oxohexanoyl-CoA. (S)-Hydroxyhexanoyl-CoA + NAD+ <=> 3-Oxohexanoyl-CoA + NADH + H+ (R04748, EC 1.1.1.211, 1.1.1.35). Catalysed by 3-hydroxyacyl-CoA dehydrogenase: HADH; enoyl-CoA hydratase / 3-hydroxyacyl-CoA dehydrogenase / 3,2-trans-enoyl-CoA isomerase: EHHADH; enoyl-CoA hydratase / long-chain 3-hydroxyacyl-CoA dehydrogenase: HADHA.
24) 3-Oxohexanoyl-CoA <=> Butanoyl-CoA + Acetyl-CoA. Acetyl-CoA + Butanoyl-CoA <=> CoA + 3-Oxohexanoyl-CoA (R01177, EC 2.3.1.16, 2.3.1.9). Catalysed by acetyl-CoA C-acetyltransferase: ACAT2 (119034913), ACAT1 (119064170); acetyl-CoA acyltransferase 2: ACAA2; acetyl-CoA acyltransferase: HADHB; acetyl-CoA acyltransferase 1: ACAA1.
25) Butanoyl-CoA <=> Crotonoyl-CoA. Butanoyl-CoA + FAD <=> FADH2 + Crotonoyl-CoA (R01175, EC 1.3.3.6, 1.3.8.1, 1.3.8.7). Catalysed by acyl-CoA oxidase: ACOX3, ACOX1, 119059070; butyryl-CoA dehydrogenase: ACADS; acyl-CoA dehydrogenase: ACADM; short-chain 2-methylacyl-CoA dehydrogenase: ACADSB.
26) Crotonoyl-CoA <=> (S)-3-Hydroxybutanoyl-CoA. (S)-3-Hydroxybutanoyl-CoA <=> Crotonoyl-CoA + H2O (R03026, EC 4.2.1.17). Catalysed by enoyl-CoA hydratase: ECHS1; enoyl-CoA hydratase / 3-hydroxyacyl-CoA dehydrogenase / 3,2-trans-enoyl-CoA isomerase: EHHADH; enoyl-CoA hydratase / long-chain 3-hydroxyacyl-CoA dehydrogenase: HADHA.
27) (S)-3-Hydroxybutanoyl-CoA <=> Acetoacetyl-CoA. (S)-3-Hydroxybutanoyl-CoA + NAD+ <=> Acetoacetyl-CoA + NADH + H+ (R01975, EC 1.1.1.35). Catalysed by 3-hydroxyacyl-CoA dehydrogenase: HADH; enoyl-CoA hydratase / 3-hydroxyacyl-CoA dehydrogenase / 3,2-trans-enoyl-CoA isomerase: EHHADH.
28) Acetoacetyl-CoA <=> Acetyl-CoA. 2 Acetyl-CoA <=> CoA + Acetoacetyl-CoA (R00238, EC 2.3.1.16, 2.3.1.9). Catalysed by acetyl-CoA C-acetyltransferase: ACAT2, ACAT1; acetyl-CoA acyltransferase 2: ACAA2; acetyl-CoA acyltransferase: HADHB; acetyl-CoA acyltransferase 1: ACAA1.

## Fatty acid elongation in mitochondria (module M00085, complete in this genome)
1) Acyl-CoA + Acetyl-CoA => 3-Oxoacyl-CoA. Acyl-CoA + Acetyl-CoA <=> CoA + 3-Oxoacyl-CoA (R00391, EC 2.3.1.16). Catalysed by acetyl-CoA acyltransferase 2: ACAA2; acetyl-CoA acyltransferase: HADHB.
2) 3-Oxoacyl-CoA => (3S)-3-Hydroxyacyl-CoA. (3S)-3-Hydroxyacyl-CoA + NAD+ <=> 3-Oxoacyl-CoA + NADH + H+ (R01778, EC 1.1.1.211, 1.1.1.35). Catalysed by 3-hydroxyacyl-CoA dehydrogenase: HADH; enoyl-CoA hydratase / long-chain 3-hydroxyacyl-CoA dehydrogenase: HADHA.
3) (3S)-3-Hydroxyacyl-CoA => trans-2,3-Dehydroacyl-CoA. (3S)-3-Hydroxyacyl-CoA <=> trans-2,3-Dehydroacyl-CoA + H2O (R02685, EC 4.2.1.17). Catalysed by enoyl-CoA hydratase: ECHS1; enoyl-CoA hydratase / long-chain 3-hydroxyacyl-CoA dehydrogenase: HADHA.
4) trans-2,3-Dehydroacyl-CoA => Acyl-CoA. Acyl-CoA + NADP+ <=> trans-2,3-Dehydroacyl-CoA + NADPH + H+ (R07162, EC 1.3.1.38). Catalysed by mitochondrial enoyl-[acyl-carrier protein] reductase / trans-2-enoyl-CoA reductase: MECR.
5) From the substrate of step 1: Butanoyl-CoA + Acetyl-CoA <=> 3-Oxohexanoyl-CoA. Reaction R01177 (ACAT2, ACAT1, ACAA2, HADHB, ACAA1), as in step 24 of module M00087.
6) 3-Oxohexanoyl-CoA <=> (S)-Hydroxyhexanoyl-CoA. Reaction R04748 (HADH, EHHADH, HADHA), as in step 23 of module M00087.
7) (S)-Hydroxyhexanoyl-CoA <=> trans-Hex-2-enoyl-CoA. Reaction R04749 (ECHS1, EHHADH, HADHA), as in step 22 of module M00087.
8) trans-Hex-2-enoyl-CoA <=> Hexanoyl-CoA. trans-Hex-2-enoyl-CoA + NADPH + H+ <=> Hexanoyl-CoA + NADP+ (R06985, EC 1.3.1.38). Catalysed by mitochondrial enoyl-[acyl-carrier protein] reductase / trans-2-enoyl-CoA reductase: MECR.
9) Hexanoyl-CoA + Acetyl-CoA <=> 3-Oxooctanoyl-CoA. Reaction R04747 (ACAA2, HADHB, ACAA1), as in step 20 of module M00087.
10) 3-Oxooctanoyl-CoA <=> (S)-3-Hydroxyoctanoyl-CoA. Reaction R04745 (HADH, EHHADH, HADHA), as in step 19 of module M00087.
11) (S)-3-Hydroxyoctanoyl-CoA <=> trans-Oct-2-enoyl-CoA. Reaction R04746 (ECHS1, EHHADH, HADHA), as in step 18 of module M00087.
12) trans-Oct-2-enoyl-CoA <=> Octanoyl-CoA. Octanoyl-CoA + NADP+ <=> trans-Oct-2-enoyl-CoA + NADPH + H+ (R03776, EC 1.3.1.38). Catalysed by mitochondrial enoyl-[acyl-carrier protein] reductase / trans-2-enoyl-CoA reductase: MECR.
13) Octanoyl-CoA + Acetyl-CoA <=> 3-Oxodecanoyl-CoA. Reaction R03778 (ACAA2, HADHB, ACAA1), as in step 16 of module M00087.
14) 3-Oxodecanoyl-CoA <=> (S)-Hydroxydecanoyl-CoA. Reaction R04743 (HADH, EHHADH, HADHA), as in step 15 of module M00087.
15) (S)-Hydroxydecanoyl-CoA <=> trans-Dec-2-enoyl-CoA. Reaction R04744 (ECHS1, EHHADH, HADHA), as in step 14 of module M00087.
16) trans-Dec-2-enoyl-CoA <=> Decanoyl-CoA. Decanoyl-CoA + NADP+ <=> trans-Dec-2-enoyl-CoA + NADPH + H+ (R04753, EC 1.3.1.38). Catalysed by mitochondrial enoyl-[acyl-carrier protein] reductase / trans-2-enoyl-CoA reductase: MECR.
17) Decanoyl-CoA + Acetyl-CoA <=> 3-Oxododecanoyl-CoA. Reaction R04742 (ACAA2, HADHB, ACAA1), as in step 12 of module M00087.
18) 3-Oxododecanoyl-CoA <=> (S)-3-Hydroxydodecanoyl-CoA. Reaction R04741 (HADH, EHHADH, HADHA), as in step 11 of module M00087.
19) (S)-3-Hydroxydodecanoyl-CoA <=> 2-trans-Dodecenoyl-CoA. Reaction R04170 (ECHS1, EHHADH, HADHA), as in step 10 of module M00087.
20) 2-trans-Dodecenoyl-CoA <=> Lauroyl-CoA. Lauroyl-CoA + NADP+ <=> 2-trans-Dodecenoyl-CoA + NADPH + H+ (R03856, EC 1.3.1.38). Catalysed by mitochondrial enoyl-[acyl-carrier protein] reductase / trans-2-enoyl-CoA reductase: MECR.
21) Lauroyl-CoA + Acetyl-CoA <=> 3-Oxotetradecanoyl-CoA. Reaction R03858 (ACAA2, HADHB, ACAA1), as in step 8 of module M00087.
22) 3-Oxotetradecanoyl-CoA <=> (S)-3-Hydroxytetradecanoyl-CoA. Reaction R04739 (HADH, EHHADH, HADHA), as in step 7 of module M00087.
23) (S)-3-Hydroxytetradecanoyl-CoA <=> trans-Tetradec-2-enoyl-CoA. Reaction R04740 (ECHS1, EHHADH, HADHA), as in step 6 of module M00087.
24) trans-Tetradec-2-enoyl-CoA <=> Tetradecanoyl-CoA. Tetradecanoyl-CoA + NADP+ <=> trans-Tetradec-2-enoyl-CoA + NADPH + H+ (R03989, EC 1.3.1.38). Catalysed by mitochondrial enoyl-[acyl-carrier protein] reductase / trans-2-enoyl-CoA reductase: MECR.
25) Tetradecanoyl-CoA + Acetyl-CoA <=> 3-Oxopalmitoyl-CoA. Reaction R03991 (ACAA2, HADHB, ACAA1), as in step 4 of module M00087.
26) 3-Oxopalmitoyl-CoA <=> (S)-3-Hydroxyhexadecanoyl-CoA. Reaction R04737 (HADH, EHHADH, HADHA), as in step 3 of module M00087.
27) (S)-3-Hydroxyhexadecanoyl-CoA <=> trans-Hexadec-2-enoyl-CoA. Reaction R04738 (ECHS1, EHHADH, HADHA), as in step 2 of module M00087.
28) trans-Hexadec-2-enoyl-CoA <=> Palmitoyl-CoA. Palmitoyl-CoA + NADP+ <=> trans-Hexadec-2-enoyl-CoA + NADPH + H+ (R01278, EC 1.3.1.38). Catalysed by mitochondrial enoyl-[acyl-carrier protein] reductase / trans-2-enoyl-CoA reductase: MECR.

## Cholesterol biosynthesis, FPP => cholesterol (module M00101, complete in this genome)
1) trans,trans-Farnesyl diphosphate <=> Presqualene diphosphate. 2 trans,trans-Farnesyl diphosphate <=> Diphosphate + Presqualene diphosphate (R00702, EC 2.5.1.21). Catalysed by farnesyl-diphosphate farnesyltransferase: FDFT1 (119049446).
2) Presqualene diphosphate <=> Squalene. Presqualene diphosphate + NADPH + H+ <=> Diphosphate + Squalene + NADP+ (R02872, EC 2.5.1.21). Catalysed by farnesyl-diphosphate farnesyltransferase: FDFT1.
3) Squalene <=> (S)-2,3-Epoxysqualene. Squalene + Oxygen + [Reduced NADPH---hemoprotein reductase] <=> (S)-2,3-Epoxysqualene + [Oxidized NADPH---hemoprotein reductase] + H2O (R02874, EC 1.14.14.17). Catalysed by squalene monooxygenase: SQLE (119064843).
4) (S)-2,3-Epoxysqualene <=> Lanosterol (R03199, EC 5.4.99.7). Catalysed by lanosterol synthase: LSS (119058762).
5) Lanosterol <=> 4,4-Dimethyl-5alpha-cholesta-8,14,24-trien-3beta-ol. Lanosterol + 3 [Reduced NADPH---hemoprotein reductase] + 3 Oxygen <=> 4,4-Dimethyl-5alpha-cholesta-8,14,24-trien-3beta-ol + Formate + 3 [Oxidized NADPH---hemoprotein reductase] + 4 H2O (R05640, EC 1.14.14.154). Catalysed by sterol 14alpha-demethylase: 119042729.
6) 4,4-Dimethyl-5alpha-cholesta-8,14,24-trien-3beta-ol <=> 14-Demethyllanosterol. 14-Demethyllanosterol + NADP+ <=> 4,4-Dimethyl-5alpha-cholesta-8,14,24-trien-3beta-ol + NADPH + H+ (R05639, EC 1.3.1.70). Catalysed by Delta14-sterol reductase: TM7SF2 (119050288); Delta14-sterol reductase (lamin-B receptor): LBR (119044438).
7) 14-Demethyllanosterol <=> 4alpha-Methylzymosterol-4-carboxylate. 14-Demethyllanosterol + 6 Ferrocytochrome b5 + 3 Oxygen + 6 H+ <=> 4alpha-Methylzymosterol-4-carboxylate + 6 Ferricytochrome b5 + 4 H2O (R07509, EC 1.14.18.9). Catalysed by methylsterol monooxygenase: MSMO1 (119045728), 119052871.
8) 4alpha-Methylzymosterol-4-carboxylate <=> 3-Keto-4-methylzymosterol. 4alpha-Methylzymosterol-4-carboxylate + NADP+ <=> 3-Keto-4-methylzymosterol + NADPH + H+ + CO2 (R07494, EC 1.1.1.170). Catalysed by sterol-4alpha-carboxylate 3-dehydrogenase (decarboxylating): NSDHL (119040353).
9) 3-Keto-4-methylzymosterol <=> 4alpha-Methylzymosterol. 3-Keto-4-methylzymosterol + NADPH + H+ <=> 4alpha-Methylzymosterol + NADP+ (R07495, EC 1.1.1.270). Catalysed by 17beta-estradiol 17-dehydrogenase / 3beta-hydroxysteroid 3-dehydrogenase: HSD17B7 (119052313).
10) 4alpha-Methylzymosterol <=> 4alpha-Carboxy-5alpha-cholesta-8,24-dien-3beta-ol. 4alpha-Methylzymosterol + 6 Ferrocytochrome b5 + 3 Oxygen + 6 H+ <=> 4alpha-Carboxy-5alpha-cholesta-8,24-dien-3beta-ol + 6 Ferricytochrome b5 + 4 H2O (R12403, EC 1.14.18.9). Catalysed by methylsterol monooxygenase: MSMO1, 119052871.
11) 4alpha-Carboxy-5alpha-cholesta-8,24-dien-3beta-ol <=> Zymosterone. 4alpha-Carboxy-5alpha-cholesta-8,24-dien-3beta-ol + NADP+ <=> Zymosterone + NADPH + H+ + CO2 (R12404, EC 1.1.1.170). Catalysed by sterol-4alpha-carboxylate 3-dehydrogenase (decarboxylating): NSDHL.
12) Zymosterone <=> Zymosterol. Zymosterone + NADPH + H+ <=> Zymosterol + NADP+ (R12405, EC 1.1.1.270). Catalysed by 17beta-estradiol 17-dehydrogenase / 3beta-hydroxysteroid 3-dehydrogenase: HSD17B7.
13) Zymosterol <=> 5alpha-Cholest-8-en-3beta-ol. Zymosterol + NADPH + H+ <=> 5alpha-Cholest-8-en-3beta-ol + NADP+ (R07498, EC 1.3.1.72). Catalysed by Delta24-sterol reductase: DHCR24 (119061043).
14) 5alpha-Cholest-8-en-3beta-ol <=> Lathosterol. Lathosterol <=> 5alpha-Cholest-8-en-3beta-ol (R03353, EC 5.3.3.5). Catalysed by cholestenol Delta-isomerase: EBP (119059933).
15) Lathosterol <=> 7-Dehydrocholesterol. Lathosterol + 2 Ferrocytochrome b5 + Oxygen + 2 H+ <=> 7-Dehydrocholesterol + 2 Ferricytochrome b5 + 2 H2O (R07215, EC 1.14.19.20). Catalysed by Delta7-sterol 5-desaturase: SC5D (119039314).
16) 7-Dehydrocholesterol <=> Cholesterol. Cholesterol + NAD+ <=> 7-Dehydrocholesterol + NADH + H+ (R01451, EC 1.3.1.21). Catalysed by 7-dehydrocholesterol reductase: DHCR7 (119041928). Alternatively: Cholesterol + NADP+ <=> 7-Dehydrocholesterol + NADPH + H+ (R01456, EC 1.3.1.21). Catalysed by 7-dehydrocholesterol reductase: DHCR7.

## Citrate cycle (TCA cycle, Krebs cycle) (module M00009, complete in this genome)
1) Acetyl-CoA + Oxaloacetate <=> Citrate. Citrate + CoA <=> Acetyl-CoA + H2O + Oxaloacetate (R00351, EC 2.3.3.1). Catalysed by citrate synthase: CS (119040309), 119041347, 119055127.
2) Citrate <=> Isocitrate. Citrate <=> cis-Aconitate + H2O (R01325, EC 4.2.1.3). Catalysed by aconitate hydratase: ACO1 (119041677), 119050004, ACO2 (119060415), 119062779. Then: Isocitrate <=> cis-Aconitate + H2O (R01900, EC 4.2.1.3). Catalysed by aconitate hydratase: ACO1, 119050004, ACO2, 119062779. Alternatively: Citrate <=> Isocitrate (R01324, EC 4.2.1.3). Catalysed by aconitate hydratase: ACO1, 119050004, ACO2, 119062779.
3) Isocitrate <=> 2-Oxoglutarate. Isocitrate + NADP+ <=> Oxalosuccinate + NADPH + H+ (R01899, EC 1.1.1.42). Catalysed by isocitrate dehydrogenase: IDH2 (119049088), IDH1 (119064331). Then: Oxalosuccinate <=> 2-Oxoglutarate + CO2 (R00268, EC 1.1.1.42). Catalysed by isocitrate dehydrogenase: IDH2, IDH1. Alternatively: Isocitrate + NADP+ <=> 2-Oxoglutarate + CO2 + NADPH + H+ (R00267, EC 1.1.1.42). Catalysed by isocitrate dehydrogenase: IDH2, IDH1. Alternatively: Isocitrate + NAD+ <=> 2-Oxoglutarate + CO2 + NADH + H+ (R00709, EC 1.1.1.41). Catalysed by isocitrate dehydrogenase (NAD+): IDH3B (119046237), IDH3G (119053410), IDH3A (119057233).
4) 2-Oxoglutarate + Enzyme N6-(lipoyl)lysine => [Dihydrolipoyllysine-residue succinyltransferase] S-succinyldihydrolipoyllysine. 2-Oxoglutarate + Thiamin diphosphate <=> 3-Carboxy-1-hydroxypropyl-ThPP + CO2 (R00621, EC 1.2.4.2). Catalysed by 2-oxoglutarate dehydrogenase E1 component: OGDHL (119047676), OGDH (119052898). Then: 3-Carboxy-1-hydroxypropyl-ThPP + Enzyme N6-(lipoyl)lysine <=> [Dihydrolipoyllysine-residue succinyltransferase] S-succinyldihydrolipoyllysine + Thiamin diphosphate (R03316, EC 1.2.4.2). Catalysed by 2-oxoglutarate dehydrogenase E1 component: OGDHL, OGDH. Alternatively: 2-Oxoglutarate + Enzyme N6-(lipoyl)lysine <=> [Dihydrolipoyllysine-residue succinyltransferase] S-succinyldihydrolipoyllysine + CO2 (R01700, EC 1.2.4.2). Catalysed by 2-oxoglutarate dehydrogenase E1 component: OGDHL, OGDH.
